AGORA2 Salmonella enterica subsp enterica serovar Enteritidis str 561362 9 7: Tyrosine metabolism
Organism: Salmonella enterica subsp enterica serovar Enteritidis str 561362 9 7
14 reactions and 17 genes.

- 3-Hydroxyphenylacetate + H+ + NADH + O2 => (3,4-dihydroxyphenyl)acetate + H2O + NAD+ in the cytosol. 3-Hydroxyphenylacetate,NADH:oxygen oxidoreductase (3-hydroxylating) (EC 1.14.13.3), encoded by SEEE6297_RS42800.
- (3,4-dihydroxyphenyl)acetate + O2 => 5-Carboxymethyl-2-hydroxymuconate semialdehyde + H+ in the cytosol. 3,4-dihydroxyphenylacetate 2,3-dioxygenase (EC 1.13.11.15), encoded by SEEE6297_RS42820.
- 5-Carboxymethyl-2-hydroxymuconate semialdehyde + H2O + NAD+ => 5-Carboxymethyl-2-hydroxymuconate + 2 H+ + NADH in the cytosol. 4 carboxy 2 hydroxymuconate 6 semialdehyde dehydrogenase (EC 1.1.1.312), encoded by SEEE6297_RS42815.
- 5-Carboxymethyl-2-hydroxymuconate <=> 5-Carboxy-2-oxohept-3-enedioate in the cytosol. 5 carboxymethyl 2 hydroxymuconate delta isomerase (EC 5.3.3.10), encoded by SEEE6297_RS42825.
- 5-Carboxy-2-oxohept-3-enedioate + H+ => 2-Hydroxyhepta-2-4-dienedioate + CO2 in the cytosol. 5 carboxy 2 oxohept 3 enedioate decarboxylation (EC 4.1.1.68), encoded by SEEE6297_RS42810.
- 2-Hydroxyhepta-2-4-dienedioate <=> 2-Oxohept-3-ene-1,7-dioate in the cytosol. 2-hydroxyhepta-2,4-diene-1,7-dioate isomerase (EC 4.1.1.68), encoded by SEEE6297_RS42810.
- 2-Oxohept-3-ene-1,7-dioate + H2O => 2,4-Dihydroxyhept-2-enedioate in the cytosol. 2-oxo-hept-3-ene-1,7-dioate hydratase (EC 4.2.1.-), encoded by SEEE6297_RS42830.
- 2,4-Dihydroxyhept-2-enedioate => Pyruvate + Succinic semialdehyde in the cytosol. 2,4-dihydroxyhept-2-ene-1,7-dioic acid aldolase (EC 4.1.2.52), encoded by SEEE6297_RS42835.
- 4-hydroxyphenylacetate + H+ + NADH + O2 => (3,4-dihydroxyphenyl)acetate + H2O + NAD+ in the cytosol. 4-hydroxyphenylacetate,nadh[c]:oxygen oxidoreductase (3-hydroxylating) (EC 1.14.13.3), encoded by SEEE6297_RS42800.
- L-Arogenate + NAD+ <=> CO2 + NADH + L-tyrosine in the cytosol. Arogenate dehydrogenase (NAD+) (EC 1.3.1.43), encoded by 984232.3.1103_10_23.peg.
- S-Adenosyl-L-methionine + NADPH + L-tyrosine <=> 5-Deoxyadenosine + H+ + Iminoglycine + L-methionine + NADP+ + p-Cresol in the cytosol. 2-iminoacetate synthase, encoded by 984232.3.1830.peg.
- 2-Oxoglutarate + L-tyrosine <=> 3-(4-hydroxyphenyl)pyruvate + L-glutamate in the cytosol. Tyrosine Transaminase (EC 2.6.1.1, 2.6.1.5, 2.6.1.57, 2.6.1.9), encoded by 984232.3.1918_21.peg or 984232.3.1974_21.peg or 984232.3.2161_21.peg or 984232.3.3035_20.peg or 984232.3.3494_16.peg or 984232.3.4278_21.peg or 984232.3.814_21.peg.
- NAD+ + Prephenate => 3-(4-hydroxyphenyl)pyruvate + CO2 + NADH in the cytosol. prephenate dehydrogenase (EC 1.3.1.12), encoded by 984232.3.1103_10_23.peg.
- NADP+ + Prephenate => 3-(4-hydroxyphenyl)pyruvate + CO2 + NADPH in the cytosol. PrephenateNADP+ oxidoreductase(decarboxylating) (EC 1.3.1.13), encoded by SEEE6297_RS29650.

Genes: 984232.3.1830.peg, SEEE6297_RS42800, SEEE6297_RS42815, SEEE6297_RS42810, SEEE6297_RS42825, SEEE6297_RS42835, SEEE6297_RS42820, 984232.3.1103_10_23.peg, SEEE6297_RS42830, SEEE6297_RS29650, 984232.3.1918_21.peg, 984232.3.1974_21.peg, 984232.3.2161_21.peg, 984232.3.3035_20.peg, 984232.3.3494_16.peg, 984232.3.4278_21.peg, 984232.3.814_21.peg